Thiamine metabolism in Prauserella marina
Subsystem of KBase model GCF_002240355.1, a genome-scale metabolic model of Prauserella marina. It holds 7 reactions and 7 genes.
The model file names no subsystems; reactions are grouped by the subsystem or pathway that their identifiers have in BiGG, VMH, KEGG or MetaCyc, so a group may be only a fragment of its pathway.

1. glycine oxidase (rxn07295_c0), EC 1.4.3.19
   Glycine → 3 H+ + Iminoglycine  (cytosol)
   Genes: BAY61_RS28470

2. Thiamin hydrolase (rxn01537_c0), EC 3.5.99.2
   H2O + Thiamin → H+ + Toxopyrimidine + 4-Methyl-5--2-hydroxyethyl-thiazole  (cytosol)
   Genes: BAY61_RS12090

3. ATP:4-amino-5-hydroxymethyl-2-methylpyrimidine 5-phosphotransferase (rxn02484_c0), EC 2.7.1.49
   ATP + Toxopyrimidine ⇌ ADP + H+ + 4-Amino-5-phosphomethyl-2-methylpyrimidine  (cytosol)
   Genes: BAY61_RS28435 and BAY61_RS28445

4. ATP:4-amino-2-methyl-5-phosphomethylpyrimidine phosphotransferase (rxn03108_c0), EC 2.7.4.7
   ATP + H+ + 4-Amino-5-phosphomethyl-2-methylpyrimidine ⇌ ADP + 4-Amino-2-methyl-5-diphosphomethylpyrimidine  (cytosol)
   Genes: BAY61_RS28435 and BAY61_RS28445

5. 2-methyl-4-amino-5-hydroxymethylpyrimidine-diphosphate:4-methyl-5-(2-phosphoethyl)-thiazole 2-methyl-4-aminopyridine-5-methenyltransferase (rxn02305_c0), EC 2.5.1.3
   4-Methyl-5--2-phosphoethyl-thiazole + 4-Amino-2-methyl-5-diphosphomethylpyrimidine ⇌ PPi + Thiamine phosphate  (cytosol)
   Genes: BAY61_RS28475

6. ATP:thiamin-phosphate phosphotransferase (rxn00438_c0), EC 2.7.4.16
   ATP + H+ + Thiamine phosphate ⇌ ADP + TPP  (cytosol)
   Genes: BAY61_RS06500

7. 1-Deoxy-D-xylulose-5-phosphate pyruvate-lyase (carboxylating) (rxn03909_c0), EC 2.2.1.7
   Pyruvate + H+ + Glyceraldehyde3-phosphate → CO2 + 1-deoxy-D-xylulose5-phosphate  (cytosol)
   Genes: BAY61_RS11335

Genes: BAY61_RS28475, BAY61_RS28435, BAY61_RS28445, BAY61_RS28470, BAY61_RS12090, BAY61_RS11335, BAY61_RS06500